Plant polysaccharide degradation in Bacteroides fragilis 638R
Subsystem of AGORA 1.03 Bacteroides fragilis 638R, a genome-scale metabolic model of Bacteroides fragilis 638R. It holds 10 reactions and 7 genes.

- Arabinotriose + 2 H2O => 3 L-arabinose in the extracellular space. arabinotriose arabinosidase, encoded by 862962.26.peg.378 or 862962.26.peg.2998.
- Arabinoxylan, 30 xyl_D, 18 arab_L, 3 gal, 3 glc_D + 53 H2O => 18 L-arabinose + 3 D-Galactose + 3 D-glucose + 30 aldehydo-D-xylose in the extracellular space. Arabinoxylan degradation, gut microbiota specific, no gene assigned.
- 2 H2O + Kestose (2 fru, 1 glc inulin-type fructo-oligosaccharide) => 2 D-Fructose + D-glucose in the extracellular space. Beta-2-1 fructan degradation, extracellular, no gene assigned.
- 4 H2O + Kestopentaose (4 fru, 1 glc inulin-type fructo-oligosaccharide) => 4 D-Fructose + D-glucose in the extracellular space. Beta-2-1 fructan degradation, extracellular, no gene assigned.
- 3 H2O + Kestotetraose (3 fru, 1 glc inulin-type fructo-oligosaccharide) => 3 D-Fructose + D-glucose in the extracellular space. Beta-2-1 fructan degradation, extracellular, no gene assigned.
- H2O + mannotriose (beta-1,4) <=> D-Galactose + Melibiose in the cytosol. Alpha-galactosidase (EC 3.2.1.22), encoded by 862962.26.peg.1512 or 862962.26.peg.284 or 862962.26.peg.290 or 862962.26.peg.4462 or 862962.26.peg.560.
- H2O + Stachyose <=> D-Galactose + Raffinose in the cytosol. a-galactosidase (stachyose), encoded by 862962.26.peg.1512 or 862962.26.peg.284 or 862962.26.peg.290 or 862962.26.peg.4462 or 862962.26.peg.560.
- H2O + Raffinose => D-Galactose + Sucrose in the cytosol. Raffinose galactohydrolase (EC 3.2.1, 3.2.1.22), encoded by 862962.26.peg.1512 or 862962.26.peg.284 or 862962.26.peg.290 or 862962.26.peg.4462 or 862962.26.peg.560.
- H2O + Sucrose => D-Fructose + D-glucose in the cytosol. sucrose hydrolyzing enzyme (EC 2.4.1.10, 2.4.1.4, 2.4.1.9), no gene assigned.
- H2O + Melibiose => D-Galactose + D-glucose in the cytosol. a-galactosidase (melibiose) (EC 3.2.1.22), encoded by 862962.26.peg.1512 or 862962.26.peg.284 or 862962.26.peg.290 or 862962.26.peg.4462 or 862962.26.peg.560.